AGORA2 Streptococcus mutans TCI 70: Plant polysaccharide degradation
Organism: Streptococcus mutans TCI 70
11 reactions and 5 genes.

- Apigenin 7-O-beta-D-glucoside + UDP-apiose <-> Apigenin 7-O-[beta-D-apiosyl-(1->2)-beta-D-glucoside] + H+ + UDP in the cytosol. UDP-apiose:apigenin 7-O-beta-D-glucoside 2-O-beta-D-apiofuranosyltransferase, encoded by K59_RS0101205.
- Digalacturonate + H2O <-> 2 D-Galacturonate in the cytosol. Digalacturonate hydrolase, encoded by K59_RS0103875.
- 29 H2O + Chicory inulin -> 29 D-Fructose + D-glucose in the cytosol. Inulin degradation by beta-2->1-fructanase, no gene assigned.
- 2 H2O + Kestose (2 fru, 1 glc inulin-type fructo-oligosaccharide) -> 2 D-Fructose + D-glucose in the extracellular space. Beta-2-1 fructan degradation, extracellular (EC 3.2.1.65), no gene assigned.
- 4 H2O + Kestopentaose (4 fru, 1 glc inulin-type fructo-oligosaccharide) -> 4 D-Fructose + D-glucose in the extracellular space. Beta-2-1 fructan degradation, extracellular (EC 3.2.1.65), no gene assigned.
- 3 H2O + Kestotetraose (3 fru, 1 glc inulin-type fructo-oligosaccharide) -> 3 D-Fructose + D-glucose in the extracellular space. Beta-2-1 fructan degradation, extracellular (EC 3.2.1.65), no gene assigned.
- H2O + Stachyose <-> D-Galactose + Raffinose in the cytosol. a-galactosidase (stachyose) (EC 3.2.1.22), encoded by K59_RS0103845 or WP_019322548.1.
- H2O + Raffinose -> D-Galactose + Sucrose in the cytosol. Raffinose galactohydrolase (EC 3.2.1.22), encoded by K59_RS0103845 or WP_019322548.1.
- H2O + Sucrose -> D-Fructose + D-glucose in the cytosol. sucrose hydrolyzing enzyme (EC 3.2.1.26), no gene assigned.
- H2O + Raffinose -> D-Fructose + Melibiose in the cytosol. raffinose hydrolyzing enzyme (EC 3.2.1.26), encoded by K59_RS0100335.
- H2O + Melibiose -> D-Galactose + D-glucose in the cytosol. a-galactosidase (melibiose) (EC 3.2.1.22), encoded by K59_RS0103845 or WP_019322548.1.